One subsystem of AGORA2 Enterococcus faecalis 7330257 1, a genome-scale metabolic model of Enterococcus faecalis 7330257 1, version 2.01: 3 reactions and 2 genes.

reaction | equation | compartment | EC | gene rule | PMID
Phosphoglycolate Phosphatase | 2-phosphonatoglycolate(3-) + H2O -> glycolate + phosphate | cytosol | 3.1.3.18 | Q9W_RS14560 | -
tartronate semialdehyde reductase irreversible | 2-Hydroxy-3-oxopropanoate + H+ + NADH -> D-glycerate + NAD+ | cytosol | - | Q9W_RS10700 | -
tartronate semialdehyde reductase, NADP | 2-Hydroxy-3-oxopropanoate + H+ + NADPH <-> D-glycerate + NADP+ | cytosol | 1.1.1.60 | Q9W_RS10700 | -

Subsystem: Glyoxylate and dicarboxylate metabolism